# Biosynthesis of secondary metabolites - Rhizobium favelukesii (part 2 of 3)
KEGG pathway rhl01110
Organism: Rhizobium favelukesii (Prokaryotes > Bacteria > Alphaproteobacteria > Rhizobium)
Projected from a reference pathway through KEGG orthologs, so not all of it need apply to this organism.

Ubiquinone biosynthesis, prokaryotes, chorismate (+ polyprenyl-PP) => ubiquinol (module M00117, partly present):
8) 5-Methoxy-2-methyl-3-(all-trans-polyprenyl)benzene-1,4-diol <=> 3-Demethylubiquinol. Reaction R12067. No gene is listed for this step.
9) 3-Demethylubiquinol <=> Ubiquinol. S-Adenosyl-L-methionine + 3-Demethylubiquinol <=> S-Adenosyl-L-homocysteine + Ubiquinol (R12657, EC 2.1.1.64). Catalysed by 2-polyprenyl-6-hydroxyphenyl methylase / 3-demethylubiquinone-9 3-methyltransferase: ubiG1.

Ornithine-ammonia cycle (module M00978, partly present):
1) Ammonia <=> L-Glutamine. ATP + L-Glutamate + Ammonia <=> ADP + Orthophosphate + L-Glutamine (R00253, EC 6.3.1.2). Catalysed by glutamine synthetase: glnA1 (LPU83_0845), glnA3 (LPU83_1288), glnA5 (LPU83_2462), glnA7 (LPU83_2772), glnT (LPU83_pLPU83c0694), glnII (LPU83_pLPU83d1475).
2) L-Glutamine <=> Carbamoyl phosphate. 2 ATP + L-Glutamine + HCO3- + H2O <=> 2 ADP + Orthophosphate + L-Glutamate + Carbamoyl phosphate (R00575, EC 6.3.5.5). Catalysed by carbamoyl-phosphate synthase large subunit: carB (LPU83_2872); carbamoyl-phosphate synthase small subunit: carA (LPU83_2860).
3) Carbamoyl phosphate <=> L-Citrulline. Carbamoyl phosphate + L-Ornithine <=> Orthophosphate + L-Citrulline (R01398, EC 2.1.3.3). Catalysed by ornithine carbamoyltransferase: argF (LPU83_0649).
4) L-Citrulline <=> N-(L-Arginino)succinate. ATP + L-Citrulline + L-Aspartate <=> AMP + Diphosphate + N-(L-Arginino)succinate (R01954, EC 6.3.4.5). Catalysed by argininosuccinate synthase: argG (LPU83_3954).
5) N-(L-Arginino)succinate <=> L-Arginine. N-(L-Arginino)succinate <=> Fumarate + L-Arginine (R01086, EC 4.3.2.1). Catalysed by argininosuccinate lyase: argH (LPU83_3820).
6) L-Arginine <=> CO2 + Ammonia. Reaction R13308. No gene is listed for this step.

Pantothenate biosynthesis, valine/L-aspartate => pantothenate (module M00119, partly present):
1) L-Valine <=> 3-Methyl-2-oxobutanoic acid. Reaction R01214 (ilvE, LPU83_2905), as in step 5 of module M00019.
2) 3-Methyl-2-oxobutanoic acid <=> 2-Dehydropantoate. 5,10-Methylenetetrahydrofolate + 3-Methyl-2-oxobutanoic acid + H2O <=> Tetrahydrofolate + 2-Dehydropantoate (R01226, EC 2.1.2.11). Catalysed by 3-methyl-2-oxobutanoate hydroxymethyltransferase: LPU83_3867, panB (LPU83_pLPU83d1472).
3) 2-Dehydropantoate <=> (R)-Pantoate. (R)-Pantoate + NADP+ <=> 2-Dehydropantoate + NADPH + H+ (R02472, EC 1.1.1.169). Catalysed by 2-dehydropantoate 2-reductase: panE (LPU83_1779), LPU83_pLPU83d0455.
4) New starting compound: L-Aspartate <=> beta-Alanine. Reaction R00489. No gene is listed for this step.
5) (R)-Pantoate + beta-Alanine <=> Pantothenate. ATP + (R)-Pantoate + beta-Alanine <=> AMP + Diphosphate + Pantothenate (R02473, EC 6.3.2.1). Catalysed by pantoate--beta-alanine ligase: panC (LPU83_pLPU83d1471).

Phenylalanine biosynthesis, chorismate => phenylpyruvate => phenylalanine (module M00024, partly present):
1) Chorismate <=> Prephenate (R01715, EC 5.4.99.5). Catalysed by chorismate mutase: tyrA (LPU83_3986).
2) Prephenate <=> Phenylpyruvate. Prephenate <=> Phenylpyruvate + H2O + CO2 (R01373, EC 4.2.1.51). Catalysed by prephenate dehydratase: pheA (LPU83_0115).
3) Phenylpyruvate <=> L-Phenylalanine. L-Phenylalanine + 2-Oxoglutarate <=> Phenylpyruvate + L-Glutamate (R00694, EC 2.6.1.1, 2.6.1.9). Catalysed by aspartate aminotransferase: aatA (LPU83_2893), aatB (LPU83_pLPU83d0022), aatA (LPU83_pLPU83d1524); aspartate aminotransferase: tyrB (LPU83_pLPU83c0648), tyrB (LPU83_pLPU83d0478); histidinol-phosphate aminotransferase: hisC1, LPU83_3134, hisC3.

C10-C20 isoprenoid biosynthesis, bacteria (module M00364, partly present):
1) Dimethylallyl diphosphate + Isopentenyl diphosphate <=> Geranyl diphosphate. Dimethylallyl diphosphate + Isopentenyl diphosphate <=> Diphosphate + Geranyl diphosphate (R01658, EC 2.5.1.1). Catalysed by farnesyl diphosphate synthase: ispA (LPU83_4090).
2) Geranyl diphosphate + Isopentenyl diphosphate <=> trans,trans-Farnesyl diphosphate. Geranyl diphosphate + Isopentenyl diphosphate <=> Diphosphate + trans,trans-Farnesyl diphosphate (R02003, EC 2.5.1.10). Catalysed by farnesyl diphosphate synthase: ispA.
3) trans,trans-Farnesyl diphosphate + Isopentenyl diphosphate <=> Geranylgeranyl diphosphate. Reaction R02061. No gene is listed for this step.

Further reactions:
* Geranylgeranyl diphosphate <=> Prephytoene diphosphate. 2 Geranylgeranyl diphosphate <=> Diphosphate + Prephytoene diphosphate (R02065, EC 2.5.1.32). Catalysed by 15-cis-phytoene synthase: crtB (LPU83_1886).
* Prephytoene diphosphate <=> 15-cis-Phytoene. Prephytoene diphosphate <=> Diphosphate + 15-cis-Phytoene (R04218, EC 2.5.1.32). Catalysed by 15-cis-phytoene synthase: crtB.
* Acetyl-CoA <=> Acetoacetyl-CoA. 2 Acetyl-CoA <=> CoA + Acetoacetyl-CoA (R00238, EC 2.3.1.9). Catalysed by acetyl-CoA C-acetyltransferase: fadA (LPU83_0709), phbA (LPU83_4083), LPU83_pLPU83d0283.
* (5S,6S)-6-Amino-5-hydroxycyclohexa-1,3-diene-1-carboxylate <=> (1R,6S)-6-Amino-5-oxocyclohex-2-ene-1-carboxylate (R09707, EC 5.3.3.17). Catalysed by trans-2,3-dihydro-3-hydroxyanthranilate isomerase: LPU83_2634, phzF (LPU83_3475).
* 2-Phosphoglycolate <=> Glycolate. 2-Phosphoglycolate + H2O <=> Glycolate + Orthophosphate (R01334, EC 3.1.3.18). Catalysed by phosphoglycolate phosphatase: gph (LPU83_0955), LPU83_2241, gph1 (LPU83_2352).
* Glycolate + Oxygen <=> Glyoxylate + Hydrogen peroxide (R00475, EC 1.1.3.15). Catalysed by glycolate dehydrogenase FAD-linked subunit: glcD (LPU83_0917); glycolate dehydrogenase FAD-binding subunit: glcE (LPU83_0918); glycolate dehydrogenase iron-sulfur subunit: glcF (LPU83_0919).
* Hydrogen peroxide <=> Oxygen. 2 Hydrogen peroxide <=> Oxygen + 2 H2O (R00009, EC 1.11.1.6). Catalysed by catalase: katE (LPU83_pLPU83d0346).
* Glycine <=> L-Serine. 5,10-Methylenetetrahydrofolate + Glycine + H2O <=> Tetrahydrofolate + L-Serine (R00945, EC 2.1.2.1). Catalysed by glycine hydroxymethyltransferase: glyA (LPU83_1465).
* Hydroxypyruvate <=> D-Glycerate. D-Glycerate + NAD+ <=> Hydroxypyruvate + NADH + H+ (R01388, EC 1.1.1.26, 1.1.1.81). Catalysed by glyoxylate reductase: gyaR1 (LPU83_0104); glyoxylate/hydroxypyruvate reductase: LPU83_0252, LPU83_pLPU83d0743.
* Hydroxypyruvate <=> D-Glycerate. D-Glycerate + NADP+ <=> Hydroxypyruvate + NADPH + H+ (R01392, EC 1.1.1.79, 1.1.1.81). Catalysed by glyoxylate/hydroxypyruvate reductase: LPU83_0252, LPU83_pLPU83d0743.
* Glycine <=> Ammonia. Glycine + Tetrahydrofolate + NAD+ <=> 5,10-Methylenetetrahydrofolate + Ammonia + CO2 + NADH + H+ (R01221, EC 1.4.1.27). Catalysed by glycine cleavage system P protein (glycine dehydrogenase): gcvP (LPU83_2346); dihydrolipoyl dehydrogenase: lpd (LPU83_2555), lpdA (LPU83_3911), lpdV (LPU83_pLPU83d0278); glycine cleavage system T protein (aminomethyltransferase): gcvT3 (LPU83_2348), LPU83_pLPU83c0697, LPU83_pLPU83c0703; glycine cleavage system H protein: gcvH (LPU83_2347).
* Demethylmenaquinol <=> Menaquinol. Demethylmenaquinol + S-Adenosyl-L-methionine <=> Menaquinol + S-Adenosyl-L-homocysteine (R09736, EC 2.1.1.163). Catalysed by demethylmenaquinone methyltransferase / 2-methoxy-6-polyprenyl-1,4-benzoquinol methylase: ubiE.
* D-Fructose 6-phosphate <=> D-Mannose 6-phosphate. D-Mannose 6-phosphate <=> D-Fructose 6-phosphate (R00772, EC 5.3.1.8). Catalysed by mannose-6-phosphate isomerase: LPU83_pLPU83d1076; mannose-1-phosphate guanylyltransferase / mannose-6-phosphate isomerase: LPU83_pLPU83d1239.
* D-Mannose 6-phosphate <=> D-Mannose 1-phosphate (R01818, EC 5.4.2.8). Catalysed by phosphomannomutase: noeK (LPU83_3228).
* D-Mannose 1-phosphate <=> GDP-mannose. GTP + D-Mannose 1-phosphate <=> Diphosphate + GDP-mannose (R00885, EC 2.7.7.13). Catalysed by mannose-1-phosphate guanylyltransferase: noeJ (LPU83_3229), noeJ (LPU83_pLPU83d1105); mannose-1-phosphate guanylyltransferase / mannose-6-phosphate isomerase: LPU83_pLPU83d1239.
* L-Galactose <=> L-Galactono-1,4-lactone. L-Galactose + NAD+ <=> L-Galactono-1,4-lactone + NADH + H+ (R07675, EC 1.1.1.122). Catalysed by D-threo-aldose 1-dehydrogenase: LPU83_0570.
* Glycine <=> 5-Aminolevulinate. Succinyl-CoA + Glycine <=> 5-Aminolevulinate + CoA + CO2 (R00830, EC 2.3.1.37). Catalysed by 5-aminolevulinate synthase: hemA (LPU83_3877).
* Anthraniloyl-CoA <=> 2-Methylquinolin-4-ol. Anthraniloyl-CoA + 2 Malonyl-CoA <=> 2-Methylquinolin-4-ol + 3 CO2 + 3 CoA (R12049, EC 2.3.1.-). Catalysed by acyl carrier protein: acpP (LPU83_1400), LPU83_pLPU83d0222.
* Indoleglycerol phosphate <=> Indole. Indoleglycerol phosphate <=> Indole + D-Glyceraldehyde 3-phosphate (R02340, EC 4.2.1.20). Catalysed by tryptophan synthase alpha chain: trpA; tryptophan synthase beta chain: trpB.
* L-Methionine <=> S-Adenosyl-L-methionine. Orthophosphate + Diphosphate + S-Adenosyl-L-methionine <=> ATP + L-Methionine + H2O (R00177, EC 2.5.1.6). Catalysed by S-adenosylmethionine synthetase: metK (LPU83_0459).
* L-Arogenate <=> L-Tyrosine. L-Arogenate + NAD+ <=> L-Tyrosine + CO2 + NADH + H+ (R00732, EC 1.3.1.43). Catalysed by cyclohexadieny/prephenate dehydrogenase: tyrC (LPU83_3835).
* L-Arogenate <=> L-Phenylalanine. L-Arogenate <=> L-Phenylalanine + H2O + CO2 (R00691, EC 4.2.1.51). Catalysed by prephenate dehydratase: pheA.
* 3-Dehydroshikimate <=> 3,4-Dihydroxybenzoate. 3-Dehydroshikimate <=> 3,4-Dihydroxybenzoate + H2O (R01627, EC 4.2.1.118). Catalysed by 3-dehydroshikimate dehydratase: LPU83_pLPU83d1339.
* L-Glutamate + L-Cysteine => gamma-L-Glutamyl-L-cysteine. ATP + L-Glutamate + L-Cysteine <=> ADP + Orthophosphate + gamma-L-Glutamyl-L-cysteine (R00894, EC 6.3.2.2). Catalysed by glutamate---cysteine ligase: gsh1 (LPU83_0908).
* trans,trans-Farnesyl diphosphate <=> di-trans,poly-cis-Undecaprenyl diphosphate. trans,trans-Farnesyl diphosphate + 8 Isopentenyl diphosphate <=> di-trans,poly-cis-Undecaprenyl diphosphate + 8 Diphosphate (R06447, EC 2.5.1.31). Catalysed by undecaprenyl diphosphate synthase: uppS (LPU83_2577).
* trans,trans-Farnesyl diphosphate <=> all-trans-Octaprenyl diphosphate. trans,trans-Farnesyl diphosphate + 5 Isopentenyl diphosphate <=> all-trans-Octaprenyl diphosphate + 5 Diphosphate (R09248, EC 2.5.1.90). Catalysed by octaprenyl-diphosphate synthase: ispB (LPU83_0986).
* Acyl-carrier protein + Malonyl-CoA <=> Malonyl-[acyl-carrier protein]. Malonyl-CoA + Acyl-carrier protein <=> CoA + Malonyl-[acyl-carrier protein] (R01626, EC 2.3.1.39). Catalysed by [acyl-carrier-protein] S-malonyltransferase: fabD (LPU83_1398).
* Acetyl-CoA <=> Malonyl-CoA. ATP + Acetyl-CoA + HCO3- <=> ADP + Orthophosphate + Malonyl-CoA (R00742, EC 6.4.1.2). Catalysed by acetyl-CoA carboxylase, biotin carboxylase subunit: accC (LPU83_1773), accC (LPU83_pLPU83d1519); acetyl-CoA carboxylase carboxyl transferase subunit alpha: accA (LPU83_3857); acetyl-CoA carboxylase carboxyl transferase subunit beta: accD (LPU83_0023); acetyl-CoA carboxylase biotin carboxyl carrier protein: accB (LPU83_1774), LPU83_pLPU83d1518.
* Acetaldehyde <=> Acetate. Acetaldehyde + NAD+ + H2O <=> Acetate + NADH + H+ (R00710, EC 1.2.1.3). Catalysed by aldehyde dehydrogenase (NAD+): LPU83_pLPU83c0179, LPU83_pLPU83d0719, LPU83_pLPU83d0736, LPU83_pLPU83d1679.
* Acetate <=> Acetyl-CoA. ATP + Acetate + CoA <=> AMP + Diphosphate + Acetyl-CoA (R00235, EC 6.2.1.1). Catalysed by acetyl-CoA synthetase: LPU83_3792, acs (LPU83_4193).
* cis-beta-D-Glucosyl-2-hydroxycinnamate <=> cis-2-Hydroxycinnamate. cis-beta-D-Glucosyl-2-hydroxycinnamate + H2O <=> cis-2-Hydroxycinnamate + D-Glucose (R04998, EC 3.2.1.21). Catalysed by beta-glucosidase: bgl (LPU83_3652).
* Acetaldehyde <=> Acetate. Acetaldehyde + NADP+ + H2O <=> Acetate + NADPH + H+ (R00711, EC 1.2.1.-). Catalysed by aldehyde dehydrogenase: acoD (LPU83_pLPU83d1935).
* Malonyl-CoA <=> Dodecanoyl-[acyl-carrier protein]. Malonyl-CoA + Acetyl-CoA <=> Dodecanoyl-[acyl-carrier protein] (R11671). Catalysed by 3-oxoacyl-[acyl-carrier protein] reductase: LPU83_1278, fabG3 (LPU83_1399), LPU83_1921, LPU83_3239, fabG9 (LPU83_3489), LPU83_3896, LPU83_pLPU83c0438, LPU83_pLPU83d0103, LPU83_pLPU83d1155; enoyl-[acyl-carrier protein] reductase I: fabI1 (LPU83_0144), fabI (LPU83_1040); [acyl-carrier-protein] S-malonyltransferase: fabD.
* L-Aspartate <=> Oxaloacetate. L-Aspartate + 2-Oxoglutarate <=> Oxaloacetate + L-Glutamate (R00355, EC 2.6.1.1). Catalysed by aspartate aminotransferase: aatA, aatB; aspartate aminotransferase: tyrB.
* Oxaloacetate <=> Phosphoenolpyruvate. ATP + Oxaloacetate <=> ADP + Phosphoenolpyruvate + CO2 (R00341, EC 4.1.1.49). Catalysed by phosphoenolpyruvate carboxykinase (ATP): pckA (LPU83_0037).
* Phosphoenolpyruvate + Glycerone <=> Pyruvate + Glycerone phosphate (R01012, EC 2.7.1.121). Catalysed by phosphoenolpyruvate---glycerone phosphotransferase subunit DhaK: dhaK1 (LPU83_pLPU83c0197), LPU83_pLPU83c0528.
* Pyruvate <=> Phosphoenolpyruvate. ATP + Pyruvate <=> ADP + Phosphoenolpyruvate (R00200, EC 2.7.1.40). Catalysed by pyruvate kinase: pyk (LPU83_3516).
* Pyruvate <=> Acetyl-CoA. Pyruvate + CoA + NAD+ <=> Acetyl-CoA + CO2 + NADH + H+ (R00209, EC 1.2.1.104). Catalysed by pyruvate dehydrogenase E1 component subunit alpha: pdhA (LPU83_2560); pyruvate dehydrogenase E1 component subunit beta: pdhB (LPU83_2559); dihydrolipoyl dehydrogenase: lpd, lpdA, lpdV; pyruvate dehydrogenase E2 component (dihydrolipoyllysine-residue acetyltransferase): pdhC (LPU83_2558).
* Feruloyl-CoA <=> 4-Hydroxy-3-methoxyphenyl-beta-hydroxypropanoyl-CoA. Feruloyl-CoA + H2O <=> 4-Hydroxy-3-methoxyphenyl-beta-hydroxypropanoyl-CoA (R05772, EC 4.1.2.61). Catalysed by feruloyl-CoA hydratase/lyase: LPU83_1914.
* 4-Hydroxy-3-methoxyphenyl-beta-hydroxypropanoyl-CoA <=> 4-Hydroxy-3-methoxy-benzaldehyde. 4-Hydroxy-3-methoxyphenyl-beta-hydroxypropanoyl-CoA <=> 4-Hydroxy-3-methoxy-benzaldehyde + Acetyl-CoA (R05773, EC 4.1.2.61). Catalysed by feruloyl-CoA hydratase/lyase: LPU83_1914.
* Sinapyl alcohol <=> Syringyl lignin (R03919, EC 1.11.1.21). Catalysed by catalase-peroxidase: katG (LPU83_3327).
* Dopamine <=> 3,4-Dihydroxyphenylacetaldehyde. Dopamine + H2O + Oxygen <=> 3,4-Dihydroxyphenylacetaldehyde + Ammonia + Hydrogen peroxide (R04300, EC 1.4.3.4). Catalysed by monoamine oxidase: LPU83_pLPU83c0448.
* L-Tyrosine <=> 3-(4-Hydroxyphenyl)pyruvate. L-Tyrosine + 2-Oxoglutarate <=> 3-(4-Hydroxyphenyl)pyruvate + L-Glutamate (R00734, EC 2.6.1.1, 2.6.1.9). Catalysed by aspartate aminotransferase: aatA, aatB; aspartate aminotransferase: tyrB; histidinol-phosphate aminotransferase: hisC1, LPU83_3134, hisC3.
* Coniferyl alcohol <=> Guaiacyl lignin (R02596, EC 1.11.1.21). Catalysed by catalase-peroxidase: katG.
* 4-Coumaryl alcohol <=> p-Hydroxyphenyl lignin (R04007, EC 1.11.1.21). Catalysed by catalase-peroxidase: katG.
* Dimethylallyl diphosphate <=> tRNA containing 6-isopentenyladenosine. Dimethylallyl diphosphate + tRNA adenine <=> Diphosphate + tRNA containing 6-isopentenyladenosine (R01122, EC 2.5.1.75). Catalysed by tRNA dimethylallyltransferase: miaA (LPU83_2675).
* Dimethylallyl diphosphate <=> 1-Hydroxy-2-methyl-2-butenyl 4-diphosphate. Dimethylallyl diphosphate + 2 Oxidized ferredoxin + H2O <=> 1-Hydroxy-2-methyl-2-butenyl 4-diphosphate + 2 Reduced ferredoxin + 2 H+ (R08210, EC 1.17.7.4). Catalysed by 4-hydroxy-3-methylbut-2-en-1-yl diphosphate reductase: ispH.
* Menaquinone <=> Menaquinol. Menaquinone + H+ + NADH <=> Menaquinol + NAD+ (R02964, EC 1.6.5.2). Catalysed by NAD(P)H dehydrogenase (quinone): LPU83_3353; NAD(P)H dehydrogenase (quinone): wrbA (LPU83_1809); NAD(P)H dehydrogenase (quinone): LPU83_2659.
* Phylloquinol <=> Phylloquinone. Phylloquinone + NADH + H+ <=> Phylloquinol + NAD+ (R03816, EC 1.6.5.2). Catalysed by NAD(P)H dehydrogenase (quinone): LPU83_3353; NAD(P)H dehydrogenase (quinone): wrbA; NAD(P)H dehydrogenase (quinone): LPU83_2659.
* Diacetyl <=> (S)-Acetoin. Diacetyl + NADH + H+ <=> (S)-Acetoin + NAD+ (R09078, EC 1.1.1.304). Catalysed by meso-butanediol dehydrogenase / (S,S)-butanediol dehydrogenase / diacetyl reductase: LPU83_pLPU83c0733, LPU83_pLPU83d0399.
* 2-Oxoglutarate <=> Succinyl-CoA. 2-Oxoglutarate + CoA + NAD+ <=> Succinyl-CoA + CO2 + NADH + H+ (R08549, EC 1.2.1.105). Catalysed by 2-oxoglutarate dehydrogenase E1 component: sucA (LPU83_3917), sucA (LPU83_pLPU83d1249); dihydrolipoyl dehydrogenase: lpd, lpdA, lpdV; 2-oxoglutarate dehydrogenase E2 component (dihydrolipoamide succinyltransferase): sucB (LPU83_3915), LPU83_pLPU83d1396.
* L-Glutamate <=> 2-Oxoglutarate. 2 L-Glutamate + NADP+ <=> L-Glutamine + 2-Oxoglutarate + NADPH + H+ (R00114, EC 1.4.1.13). Catalysed by glutamate synthase (NADPH) large chain: gltB3 (LPU83_3559); glutamate synthase (NADPH) small chain: gltD (LPU83_3558).
* L-Glutamate <=> L-Glutamyl 5-phosphate. ATP + L-Glutamate <=> ADP + L-Glutamyl 5-phosphate (R00239, EC 2.7.2.11). Catalysed by glutamate 5-kinase: proB (LPU83_4131).
* L-Glutamate <=> N-Acetyl-L-glutamate. Acetyl-CoA + L-Glutamate <=> CoA + N-Acetyl-L-glutamate (R00259, EC 2.3.1.1). Catalysed by glutamate N-acetyltransferase / amino-acid N-acetyltransferase: argJ (LPU83_3787).
* N-Acetyl-L-glutamate <=> N-Acetyl-L-glutamate 5-phosphate. ATP + N-Acetyl-L-glutamate <=> ADP + N-Acetyl-L-glutamate 5-phosphate (R02649, EC 2.7.2.8). Catalysed by acetylglutamate kinase: argB (LPU83_0516).
* Uroporphyrinogen I <=> Coproporphyrinogen I. Uroporphyrinogen I <=> Coproporphyrinogen I + 4 CO2 (R04972, EC 4.1.1.37). Catalysed by uroporphyrinogen decarboxylase: hemE.
* Heme <=> Heme O. Heme + H2O + trans,trans-Farnesyl diphosphate <=> Heme O + Diphosphate (R07411, EC 2.5.1.141). Catalysed by heme o synthase: ctaB (LPU83_1052).
* Heme O <=> Heme A. Heme O + H2O + 2 Acceptor <=> Heme A + 2 Reduced acceptor (R07412, EC 1.17.99.9). Catalysed by heme a synthase: LPU83_1496.
* Heme <=> Biliverdin-IX-delta. Heme + 3 Reduced acceptor + 3 Oxygen <=> Biliverdin-IX-delta + CO + Fe2+ + 3 Acceptor + 3 H2O (R11816, EC 1.14.99.58). Catalysed by heme oxygenase (biliverdin-IX-beta and delta-forming): LPU83_2992.
* 3-Phospho-D-glycerate <=> 3-Phospho-D-glyceroyl phosphate. ATP + 3-Phospho-D-glycerate <=> ADP + 3-Phospho-D-glyceroyl phosphate (R01512, EC 2.7.2.3). Catalysed by phosphoglycerate kinase: pgk (LPU83_3473).
* 3-Phospho-D-glycerate <=> 3-Phosphonooxypyruvate. 3-Phospho-D-glycerate + NAD+ <=> 3-Phosphonooxypyruvate + NADH + H+ (R01513, EC 1.1.1.95). Catalysed by D-3-phosphoglycerate dehydrogenase / 2-oxoglutarate reductase: serA (LPU83_3420), LPU83_4020.
* L-Serine <=> Pyruvate. L-Serine <=> Pyruvate + Ammonia (R00220, EC 4.3.1.17, 4.3.1.19). Catalysed by L-serine dehydratase: sdaA1 (LPU83_2101), sdaA3 (LPU83_2384); threonine dehydratase: ilvA1 (LPU83_1819), ilvA3 (LPU83_3508), LPU83_pLPU83d1322; L-serine/L-threonine ammonia-lyase: LPU83_4106.
* L-Serine <=> O-Phospho-L-serine. O-Phospho-L-serine + H2O <=> L-Serine + Orthophosphate (R00582, EC 3.1.3.3). Catalysed by phosphoserine phosphatase: LPU83_2676.
* O-Phospho-L-serine <=> 3-Phosphonooxypyruvate. O-Phospho-L-serine + 2-Oxoglutarate <=> 3-Phosphonooxypyruvate + L-Glutamate (R04173, EC 2.6.1.52). Catalysed by phosphoserine aminotransferase: serC (LPU83_3421).
* L-Cystathionine <=> L-Homocysteine. L-Cystathionine + H2O <=> L-Homocysteine + Ammonia + Pyruvate (R01286, EC 4.4.1.13). Catalysed by cysteine-S-conjugate beta-lyase: metC (LPU83_2599).
* L-Homocysteine <=> L-Methionine. 5-Methyltetrahydrofolate + L-Homocysteine <=> Tetrahydrofolate + L-Methionine (R00946, EC 2.1.1.13). Catalysed by 5-methyltetrahydrofolate--homocysteine methyltransferase: metH (LPU83_2790).
* 2-(2'-Methylthio)ethylmalic acid <=> 3-(2'-Methylthio)ethylmalic acid (R08620, EC 4.2.1.170). Catalysed by 3-isopropylmalate/(R)-2-methylmalate dehydratase large subunit: leuC.
* 2-Oxo-5-methylthiopentanoic acid <=> Homomethionine. 2-Oxo-5-methylthiopentanoic acid + L-Amino acid <=> Homomethionine + 2-Oxo acid (R08622, EC 2.6.1.-). Catalysed by branched-chain amino acid aminotransferase: ilvE, LPU83_2905.
* D-Glycerate <=> 2-Phospho-D-glycerate. D-Glycerate + ATP <=> 2-Phospho-D-glycerate + ADP (R08572, EC 2.7.1.165). Catalysed by glycerate 2-kinase: ttuD (LPU83_2049).
* 2-Phospho-D-glycerate <=> Phosphoenolpyruvate. 2-Phospho-D-glycerate <=> Phosphoenolpyruvate + H2O (R00658, EC 4.2.1.11). Catalysed by enolase 1/2/3: eno (LPU83_2562).
* 2-Phospho-D-glycerate <=> 3-Phospho-D-glycerate (R01518, EC 5.4.2.11). Catalysed by 2,3-bisphosphoglycerate-dependent phosphoglycerate mutase: gpmA (LPU83_0262), LPU83_pLPU83d1852.
* Ammonia <=> L-Glutamine. L-Glutamine + H2O <=> L-Glutamate + Ammonia (R00256, EC 3.5.1.2, 6.3.5.5). Catalysed by glutaminase: glsA (LPU83_2292); carbamoyl-phosphate synthase large subunit: carB; carbamoyl-phosphate synthase small subunit: carA; phosphoribosylformylglycinamidine synthase subunit PurQ / glutaminase: purQ (LPU83_2306).
* L-Proline <=> (S)-1-Pyrroline-5-carboxylate. L-Proline + NAD+ <=> (S)-1-Pyrroline-5-carboxylate + NADH + H+ (R01248, EC 1.5.1.2). Catalysed by pyrroline-5-carboxylate reductase: proC (LPU83_2911), LPU83_pLPU83d1582.
* L-Proline <=> (S)-1-Pyrroline-5-carboxylate. L-Proline + NADP+ <=> (S)-1-Pyrroline-5-carboxylate + NADPH + H+ (R01251, EC 1.5.1.2). Catalysed by pyrroline-5-carboxylate reductase: proC, LPU83_pLPU83d1582.
* L-Proline <=> (S)-1-Pyrroline-5-carboxylate. L-Proline + Quinone <=> (S)-1-Pyrroline-5-carboxylate + Hydroquinone (R01253, EC 1.5.5.2). Catalysed by RHH-type transcriptional regulator, proline utilization regulon repressor / proline dehydrogenase / delta 1-pyrroline-5-carboxylate dehydrogenase: putA (LPU83_pLPU83d1781).
* ATP + Glycerol <=> ADP + sn-Glycerol 3-phosphate (R00847, EC 2.7.1.30). Catalysed by glycerol kinase: glpK1 (LPU83_2060), glpK3 (LPU83_3023), glpK (LPU83_pLPU83c0741).
* ATP + Glycerone <=> ADP + Glycerone phosphate (R01011, EC 2.7.1.29). Catalysed by glycerone kinase: dhaK3 (LPU83_pLPU83c0203).
* Links D-Glyceraldehyde and D-Glycerate. D-Glyceraldehyde + NAD+ + H2O <=> D-Glycerate + NADH + H+ (R01752, EC 1.2.1.3). Catalysed by aldehyde dehydrogenase (NAD+): LPU83_pLPU83c0179, LPU83_pLPU83d0719, LPU83_pLPU83d0736, LPU83_pLPU83d1679.
* CDP-diacylglycerol <=> Phosphatidylserine. CDP-diacylglycerol + L-Serine <=> CMP + Phosphatidylserine (R01800, EC 2.7.8.8). Catalysed by CDP-diacylglycerol---serine O-phosphatidyltransferase: pssA (LPU83_1365).
* Phosphatidylserine <=> Phosphatidylethanolamine. Phosphatidylserine <=> Phosphatidylethanolamine + CO2 (R02055, EC 4.1.1.65). Catalysed by phosphatidylserine decarboxylase: psd (LPU83_1366).
* Phosphatidate <=> CDP-diacylglycerol. CTP + Phosphatidate <=> Diphosphate + CDP-diacylglycerol (R01799, EC 2.7.7.41). Catalysed by phosphatidate cytidylyltransferase: cdsA (LPU83_2576), cdsAb (LPU83_4154).
* CDP-diacylglycerol <=> Phosphatidylcholine. CDP-diacylglycerol + Choline <=> CMP + Phosphatidylcholine (R05794, EC 2.7.8.24). Catalysed by phosphatidylcholine synthase: pcs (LPU83_2441).
* Phosphatidate <=> 1-Acyl-sn-glycerol 3-phosphate. Phosphatidate + CoA <=> 1-Acyl-sn-glycerol 3-phosphate + Acyl-CoA (R02241, EC 2.3.1.51). Catalysed by 1-acyl-sn-glycerol-3-phosphate acyltransferase: plsC (LPU83_3832).
* 1,2-Diacyl-sn-glycerol <=> Phosphatidate. ATP + 1,2-Diacyl-sn-glycerol <=> ADP + Phosphatidate (R02240, EC 2.7.1.107). Catalysed by diacylglycerol kinase (ATP): dgkA (LPU83_2194).
* Phosphatidylethanolamine <=> Phosphatidyl-N-methylethanolamine. S-Adenosyl-L-methionine + Phosphatidylethanolamine <=> S-Adenosyl-L-homocysteine + Phosphatidyl-N-methylethanolamine (R02056, EC 2.1.1.17). Catalysed by phosphatidylethanolamine/phosphatidyl-N-methylethanolamine N-methyltransferase: pmtA (LPU83_0386).
* Phosphatidyl-N-methylethanolamine <=> Phosphatidyl-N-dimethylethanolamine. S-Adenosyl-L-methionine + Phosphatidyl-N-methylethanolamine <=> S-Adenosyl-L-homocysteine + Phosphatidyl-N-dimethylethanolamine (R03424, EC 2.1.1.71). Catalysed by phosphatidylethanolamine/phosphatidyl-N-methylethanolamine N-methyltransferase: pmtA.
* Phosphatidyl-N-dimethylethanolamine <=> Phosphatidylcholine. S-Adenosyl-L-methionine + Phosphatidyl-N-dimethylethanolamine <=> S-Adenosyl-L-homocysteine + Phosphatidylcholine (R01320, EC 2.1.1.71). Catalysed by phosphatidylethanolamine/phosphatidyl-N-methylethanolamine N-methyltransferase: pmtA.
* ADP <=> ATP. ATP + NDP <=> ADP + Nucleoside triphosphate (R00331, EC 2.7.4.6). Catalysed by nucleoside-diphosphate kinase: ndk (LPU83_1420).
* L-Ornithine <=> L-Glutamate 5-semialdehyde. L-Ornithine + 2-Oxoglutarate <=> L-Glutamate 5-semialdehyde + L-Glutamate (R00667, EC 2.6.1.13). Catalysed by ornithine--oxo-acid transaminase: rocD (LPU83_3886).
* L-Glutamate 5-semialdehyde <=> L-Glutamyl 5-phosphate. L-Glutamate 5-semialdehyde + Orthophosphate + NADP+ <=> L-Glutamyl 5-phosphate + NADPH + H+ (R03313, EC 1.2.1.41). Catalysed by glutamate-5-semialdehyde dehydrogenase: proA (LPU83_4130).
* N-Acetyl-L-glutamate 5-semialdehyde <=> N-Acetyl-L-glutamate 5-phosphate. N-Acetyl-L-glutamate 5-semialdehyde + Orthophosphate + NADP+ <=> N-Acetyl-L-glutamate 5-phosphate + NADPH + H+ (R03443, EC 1.2.1.38). Catalysed by N-acetyl-gamma-glutamyl-phosphate reductase: argC (LPU83_1619).
* L-Ornithine <=> Putrescine. L-Ornithine <=> Putrescine + CO2 (R00670, EC 4.1.1.17). Catalysed by ornithine decarboxylase: speF (LPU83_3638), speF (LPU83_pLPU83c0132).
* L-Ornithine <=> L-Proline. L-Ornithine <=> L-Proline + Ammonia (R00671, EC 4.3.1.12). Catalysed by ornithine cyclodeaminase: arcB (LPU83_pLPU83c0744).
* sn-Glycerol 3-phosphate <=> Glycerone phosphate. sn-Glycerol 3-phosphate + NAD+ <=> Glycerone phosphate + NADH + H+ (R00842, EC 1.1.1.94). Catalysed by glycerol-3-phosphate dehydrogenase (NAD(P)+): gpsA (LPU83_3931).
